# Cardiolipin Biosynthesis CL(a-13:0/a-13:0/i-16:0/i-13:0) (SMP0043830, PW044734)

Organism: Homo sapiens
Category: Disease

## Summary
Cardiolipin (CL) is an important component of the inner mitochondrial membrane where it constitutes about 20% of the total lipid composition. It is essential for the optimal function of numerous enzymes that are involved in mitochondrial energy metabolism. (Wikipedia) Cardiolipin biosynthesis occurs mainly in the mitochondria, but there also exists an alternative synthesis route for CDP-diacylglycerol that takes place in the endoplasmic reticulum. This second route may supplement this pathway. All membrane-localized enzymes are coloured dark green in the image. First, dihydroxyacetone phosphate (or glycerone phosphate) from glycolysis is used by the cytosolic enzyme glycerol-3-phosphate dehydrogenase [NAD(+)] to synthesize sn-glycerol 3-phosphate. Second, the mitochondrial outer membrane enzyme glycerol-3-phosphate acyltransferase esterifies an acyl-group to the sn-1 position of sn-glycerol 3-phosphate to form 1-acyl-sn-glycerol 3-phosphate (lysophosphatidic acid or LPA). Third, the enzyme 1-acyl-sn-glycerol-3-phosphate acyltransferase converts LPA into phosphatidic acid (PA or 1,2-diacyl-sn-glycerol 3-phosphate) by esterifying an acyl-group to the sn-2 position of the glycerol backbone. PA is then transferred to the inner mitochondrial membrane to continue cardiolipin synthesis. Fourth, magnesium-dependent phosphatidate cytidylyltransferase catalyzes the conversion of PA into CDP-diacylglycerol. Fifth, CDP-diacylglycerol--glycerol-3-phosphate 3-phosphatidyltransferase synthesizes phosphatidylglycerophosphate (PGP). Sixth, phosphatidylglycerophosphatase and protein-tyrosine phosphatase dephosphorylates PGP to form phosphatidylglycerol (PG). Last, cardiolipin synthase catalyzes the synthesis of cardiolipin by transferring a phosphatidyl group from a second CDP-diacylglycerol to PG. It requires a divalent metal cation cofactor. Newly synthesized cardiolipins undergo remodeling, a process carried out by the enzyme tafazzin. A mutated tafazzin gene disrupts this post-synthetic remodeling and causes Barth syndrome (BTHS), an X-linked human disease (PMID: 16973164). BTHS patients seem to lack acyl specificity and consequently, many potential cardiolipin species can exist (PMID: 16226238).

## Proteins
Phosphatidate cytidylyltransferase 2 (CDS2, O95674); Cardiolipin synthase (CRLS1, Q9UJA2); CDP-diacylglycerol--glycerol-3-phosphate 3-phosphatidyltransferase, mitochondrial (PGS1, Q32NB8); Glycerol-3-phosphate acyltransferase 1, mitochondrial (GPAM, Q9HCL2); Glycerol-3-phosphate dehydrogenase [NAD(+)], cytoplasmic (GPD1, P21695); Phosphatidylglycerophosphatase and protein-tyrosine phosphatase 1 (PTPMT1, Q8WUK0); 1-acyl-sn-glycerol-3-phosphate acyltransferase epsilon (AGPAT5, Q9NUQ2)

## Metabolites
Anteisotridecanoyl-CoA; CDP-DG(a-13:0/a-13:0); CDP-DG(i-16:0/i-13:0); CL(a-13:0/a-13:0/i-16:0/i-13:0); Coenzyme A; Cytidine monophosphate; Cytidine triphosphate; Dihydroxyacetone phosphate; Glycerol 3-phosphate; Hydrogen Ion; LPA(a-13:0/0:0); NAD; NADH; PA(a-13:0/a-13:0); PG(a-13:0/a-13:0); PGP(a-13:0/a-13:0); Phosphate; Pyrophosphate; Water

## Steps
1. NADH + Dihydroxyacetone phosphate + Hydrogen Ion => NAD + Glycerol 3-phosphate; catalysed by Glycerol-3-phosphate dehydrogenase [NAD(+)], cytoplasmic (GPD1)
2. Anteisotridecanoyl-CoA + Glycerol 3-phosphate => Coenzyme A + LPA(a-13:0/0:0); catalysed by Glycerol-3-phosphate acyltransferase 1, mitochondrial (GPAM)
3. Anteisotridecanoyl-CoA + LPA(a-13:0/0:0) => Coenzyme A + PA(a-13:0/a-13:0); catalysed by 1-acyl-sn-glycerol-3-phosphate acyltransferase epsilon (AGPAT5)
4. Cytidine triphosphate + PA(a-13:0/a-13:0) => CDP-DG(a-13:0/a-13:0) + Pyrophosphate; catalysed by Phosphatidate cytidylyltransferase 2 (CDS2); EC 2.7.7.41
5. CDP-DG(a-13:0/a-13:0) + Glycerol 3-phosphate => Cytidine monophosphate + PGP(a-13:0/a-13:0); catalysed by CDP-diacylglycerol--glycerol-3-phosphate 3-phosphatidyltransferase, mitochondrial (PGS1); EC 2.7.8.5
6. Water + PGP(a-13:0/a-13:0) => Phosphate + PG(a-13:0/a-13:0); catalysed by Phosphatidylglycerophosphatase and protein-tyrosine phosphatase 1 (PTPMT1)
7. CDP-DG(i-16:0/i-13:0) + PG(a-13:0/a-13:0) => Cytidine monophosphate + CL(a-13:0/a-13:0/i-16:0/i-13:0); catalysed by Cardiolipin synthase (CRLS1)

## Linked pathways
Glycolysis via Dihydroxyacetone phosphate

## References
PMID 16678169, PMID 21173190, PMID 22409430, PMID 18238778, PMID 16460752, PMID 24549054, PMID 7772607, PMID 14702039, PMID 17974005